# Chloroalkane and chloroalkene degradation - Burkholderia sp. KJ006
KEGG pathway buk00625
Organism: Burkholderia sp. KJ006 (Prokaryotes > Bacteria > Betaproteobacteria > Burkholderia)
Derived from the reference map by orthology, which does not show that the pathway is active here.
Class: Metabolism > Xenobiotics biodegradation and metabolism

[Reactions]
  Formaldehyde => Formate. Formaldehyde + NAD+ + H2O <=> Formate + NADH + H+ (R00604, EC 1.2.1.46). Catalysed by glutathione-independent formaldehyde dehydrogenase: MYA_3051.
  2-Chloroethanol => Chloroacetaldehyde. 2-Chloroethanol + 2 Ferricytochrome c <=> Chloroacetaldehyde + 2 Ferrocytochrome c + 2 H+ (R05285, EC 1.1.2.8). Catalysed by alcohol dehydrogenase (cytochrome c): MYA_5958.
  Chloroacetaldehyde => Chloroacetic acid. Chloroacetaldehyde + NAD+ + H2O <=> Chloroacetic acid + NADH + H+ (R05286, EC 1.2.1.3). Catalysed by aldehyde dehydrogenase (NAD+): MYA_2191, MYA_5986, MYA_1560, MYA_5807.
  Chloroacetic acid => Glycolate. Chloroacetic acid + H2O <=> Glycolate + Hydrochloric acid (R05287, EC 3.8.1.2, 3.8.1.3). Catalysed by 2-haloacid dehalogenase: MYA_1836, MYA_0430, MYA_5823; haloacetate dehalogenase: MYA_2720, MYA_4650.
  trans-3-Chloro-2-propene-1-ol => trans-3-Chloroallyl aldehyde. trans-3-Chloro-2-propene-1-ol + NAD+ <=> trans-3-Chloroallyl aldehyde + NADH + H+ (R05233, EC 1.1.1.1). Catalysed by alcohol dehydrogenase: MYA_1563; S-(hydroxymethyl)glutathione dehydrogenase / alcohol dehydrogenase: MYA_5857; alcohol dehydrogenase, propanol-preferring: MYA_5698, MYA_4222.
  trans-3-Chloroallyl aldehyde => trans-3-Chloroacrylic acid. trans-3-Chloroallyl aldehyde + H2O <=> trans-3-Chloroacrylic acid + 2 H+ (R05237, EC 1.2.1.3). Catalysed by aldehyde dehydrogenase (NAD+): MYA_2191, MYA_5986, MYA_1560, MYA_5807.
  cis-3-Chloro-2-propene-1-ol => cis-3-Chloroallyl aldehyde. cis-3-Chloro-2-propene-1-ol + NAD+ <=> cis-3-Chloroallyl aldehyde + NADH + H+ (R05234, EC 1.1.1.1). Catalysed by alcohol dehydrogenase: MYA_1563; S-(hydroxymethyl)glutathione dehydrogenase / alcohol dehydrogenase: MYA_5857; alcohol dehydrogenase, propanol-preferring: MYA_5698, MYA_4222.
  cis-3-Chloroallyl aldehyde => cis-3-Chloroacrylic acid. cis-3-Chloroallyl aldehyde + H2O <=> cis-3-Chloroacrylic acid + 2 H+ (R05238, EC 1.2.1.3). Catalysed by aldehyde dehydrogenase (NAD+): MYA_2191, MYA_5986, MYA_1560, MYA_5807.
  Acetylene => Ethylene. Acetylene + Reduced ferredoxin + 2 H+ + ATP + H2O <=> Ethylene + Oxidized ferredoxin + ADP + Orthophosphate (R05496, EC 1.18.6.1). Catalysed by nitrogenase molybdenum-iron protein alpha chain: MYA_5511; nitrogenase iron protein NifH: MYA_5510; nitrogenase molybdenum-iron protein beta chain: MYA_5512.
